AGORA2 Salmonella enterica subsp enterica serovar Newport str CVM 33953: Glyoxylate and dicarboxylate metabolism
Organism: Salmonella enterica subsp enterica serovar Newport str CVM 33953
13 reactions and 34 genes.

1. 2-Hydroxy-3-oxoadipate glyoxylate-lyase (carboxylating) (2H3OGL)
   2-Hydroxy-3-oxoadipate + CO2 ⇌ 2-Oxoglutarate + glyoxylate + H+  (cytosol)
   Genes: SEEN953_RS39200

2. glyoxalate carboligase (GLXCL), EC 4.1.1.47
   2 glyoxylate + H+ → 2-Hydroxy-3-oxopropanoate + CO2  (cytosol)
   Genes: WP_001096865.1 or SEEN953_RS32000

3. hydroxypyruvate isomerase (HPYRI), EC 5.3.1.22
   3-hydroxypyruvate ⇌ 2-Hydroxy-3-oxopropanoate  (cytosol)
   Genes: SEEN953_RS25425 or SEEN953_RS32005 or WP_000943591.1

4. tartronate semialdehyde reductase irreversible (TRSAR)
   2-Hydroxy-3-oxopropanoate + H+ + NADH → D-glycerate + NAD+  (cytosol)
   Genes: (WP_000178106.1 or WP_000765810.1 or SEEN953_RS27320 or SEEN953_RS32010) or (SEEN953_RS27320 or SEEN953_RS32010 or WP_000178106.1 or WP_000765810.1)

5. Glycerate Kinase (GLYCK2), EC 2.7.1.165, 2.7.1.31
   ATP + D-glycerate → D-Glycerate 2-phosphate + ADP + H+  (cytosol)
   Genes: SEEN953_RS36315 or SEEN953_RS38185

6. tartronate semialdehyde reductase, NADP (TRSARry), EC 1.1.1.60
   2-Hydroxy-3-oxopropanoate + H+ + NADPH ⇌ D-glycerate + NADP+  (cytosol)
   Genes: (WP_000178106.1 or WP_000765810.1 or SEEN953_RS32010 or SEEN953_RS27320) or (WP_000178106.1 or WP_000765810.1 or SEEN953_RS27320 or SEEN953_RS32010)

7. Glyoxylate Oxidase (GLXO1)
   glyoxylate + H2O + NAD+ → 2 H+ + NADH + oxalate(2-)  (cytosol)
   Genes: WP_000153505.1 or WP_001097672.1 or SEEN953_RS26505 or WP_000183985.1

8. Glyoxylate synthase, reversible (GLXS), EC 2.3.3.9
   CoA + H+ + L-malate ⇌ Acetyl-CoA + glyoxylate + H2O  (cytosol)
   Genes: 789645.3.4116_44.peg

9. formamidase (FORAMD), EC 3.5.1.49
   Formamide + H2O → Formate + Ammonium  (cytosol)

10. Formate Dehydrogenase (FDH), EC 1.2.1.2
   Formate + NAD+ → CO2 + NADH  (cytosol)
   Genes: SEEN953_RS41125 or (SEEN953_RS0124000 or SEEN953_RS0124005) or SEEN953_RS41130 or (SEEN953_RS0123405 or SEEN953_RS0123400) or SEEN953_RS30380 or SEEN953_RS30385 or SEEN953_RS30390

11. lacaldehyde reductase (S-propane-1,2-diol forming) (LCARS), EC 1.1.1.77
   H+ + (S)-lactaldehyde + NADH ⇌ (S)-propane-1,2-diol + NAD+  (cytosol)
   Genes: (WP_000009256.1 or SEEN953_RS25715 or WP_000013570.1) or (WP_000013570.1 or WP_000009256.1 or SEEN953_RS25715)

12. Phosphoglycolate Phosphatase (PGLYCP), EC 3.1.3.18
   2-phosphonatoglycolate(3-) + H2O → glycolate + phosphate  (cytosol)
   Genes: SEEN953_RS28255 or WP_000359645.1

13. L(+)-tartrate dehydratase (TARTD), EC 4.2.1.32
   L-tartrate → H2O + Oxaloacetate  (cytosol)
   Genes: SEEN953_RS35590 or (SEEN953_RS35595 or SEEN953_RS30110)